Methane metabolism in Lacticaseibacillus paracasei subsp. paracasei Lpp17
Subsystem of Lactobacillus paracasei subsp. paracasei Lpp17 (Tjmoutinho/Lactobacillus), a genome-scale metabolic model of Lacticaseibacillus paracasei subsp. paracasei Lpp17. It holds 4 reactions and 8 genes.
The model file names no subsystems; reactions are grouped by the subsystem or pathway that their identifiers have in BiGG, VMH, KEGG or MetaCyc, so a group may be only a fragment of its pathway.

- D-arabino-6-Phospho-hex-3-ulose ⇌ D-fructose-6-phosphate in the cytosol. D-arabino-hex-3-ulose-6-phosphate isomerase (EC 5.3.1.27), encoded by 1256220_._3_._peg_._2259.
- ATP + D-fructose-6-phosphate ⇌ ADP + H+ + D-fructose-1,6-bisphosphate in the cytosol. ATP:D-fructose-6-phosphate 1-phosphotransferase (EC 2.7.1.11), encoded by 1256220_._3_._peg_._1499 or 1256220_._3_._peg_._2073.
- H2O + D-fructose-1,6-bisphosphate → Phosphate + D-fructose-6-phosphate in the cytosol. D-Fructose-1,6-bisphosphate 1-phosphohydrolase (EC 3.1.3.11), encoded by 1256220_._3_._peg_._2349 or 1256220_._3_._peg_._2074.
- D-fructose-1,6-bisphosphate ⇌ Glycerone-phosphate + Glyceraldehyde3-phosphate in the cytosol. D-fructose-1,6-bisphosphate D-glyceraldehyde-3-phosphate-lyase (glycerone-phosphate-forming) (EC 4.1.2.13), encoded by 1256220_._3_._peg_._2312 or 1256220_._3_._peg_._492 or 1256220_._3_._peg_._561.

Genes: 1256220_._3_._peg_._1499, 1256220_._3_._peg_._2073, 1256220_._3_._peg_._2349, 1256220_._3_._peg_._2074, 1256220_._3_._peg_._2312, 1256220_._3_._peg_._492, 1256220_._3_._peg_._561, 1256220_._3_._peg_._2259